Pathway: Monobactam biosynthesis - Hydrogenophaga sp. PBC
KEGG pathway hyb00261
Organism: Hydrogenophaga sp. PBC (Prokaryotes > Bacteria > Betaproteobacteria > Hydrogenophaga)
The steps and any description are KEGG's general ones. This genome's genes are matched to them by orthology.
Class: Metabolism > Biosynthesis of other secondary metabolites

Monobactams are beta-lactam antibiotics containing a monocyclic beta-lactam nucleus, which is structurally different from penicillin and cephalosporin core structures with another fused ring. This diagram shows biosynthesis of nocardicin A, a naturally occurring monobactam, via the pentapeptide formed by condensation of L-4-hydroxyphenylglycine (L-pHPG), L-arginine and L-serine. Other naturally occurring monobactams are also shown but the biosynthetic pathway is not yet fully characterized. Sulfazecin and other 3-aminomonobactamic acid derivatives are derived from serine or threonine, and tabtoxinine-beta-lactam is a phytotoxin. Aztreonam, a synthetic monobactam originally isolated as SQ 26,180 from Chromobacterium violaceum, is the first clinically used monobactam.

Reactions:
- L-Aspartate => 4-Phospho-L-aspartate. ATP + L-Aspartate <=> ADP + 4-Phospho-L-aspartate (R00480, EC 2.7.2.4). Catalysed by aspartate kinase: Q5W_07390.
- Sulfate => Adenylyl sulfate. ATP + Sulfate <=> Diphosphate + Adenylyl sulfate (R00529, EC 2.7.7.4). Catalysed by sulfate adenylyltransferase subunit 1: Q5W_12730; sulfate adenylyltransferase subunit 2: Q5W_12725.
- Pyruvate + L-Aspartate 4-semialdehyde => (2S,4S)-4-Hydroxy-2,3,4,5-tetrahydrodipicolinate. L-Aspartate 4-semialdehyde + Pyruvate <=> (2S,4S)-4-Hydroxy-2,3,4,5-tetrahydrodipicolinate + H2O (R10147, EC 4.3.3.7). Catalysed by 4-hydroxy-tetrahydrodipicolinate synthase: Q5W_05260.
- (2S,4S)-4-Hydroxy-2,3,4,5-tetrahydrodipicolinate => 2,3,4,5-Tetrahydrodipicolinate. 2,3,4,5-Tetrahydrodipicolinate + NAD+ + H2O <=> (2S,4S)-4-Hydroxy-2,3,4,5-tetrahydrodipicolinate + NADH + H+ (R04198, EC 1.17.1.8). Catalysed by 4-hydroxy-tetrahydrodipicolinate reductase: Q5W_24225.
- (2S,4S)-4-Hydroxy-2,3,4,5-tetrahydrodipicolinate => 2,3,4,5-Tetrahydrodipicolinate. 2,3,4,5-Tetrahydrodipicolinate + NADP+ + H2O <=> (2S,4S)-4-Hydroxy-2,3,4,5-tetrahydrodipicolinate + NADPH + H+ (R04199, EC 1.17.1.8). Catalysed by 4-hydroxy-tetrahydrodipicolinate reductase: Q5W_24225.
- (S)-4-Hydroxymandelate => 4-Hydroxyphenylglyoxylate. (S)-4-Hydroxymandelate + Oxygen <=> 4-Hydroxyphenylglyoxylate + Hydrogen peroxide (R06633, EC 1.1.3.46). Catalysed by 4-hydroxymandelate oxidase: Q5W_00125.

Other genes on the map:
- Q5W_14860: aspartate-semialdehyde dehydrogenase [K00133; EC 1.2.1.11]
